One subsystem of iUsti_purged (iAMB-RWTH-Aachen/Ustilago_maydis-GEM), a genome-scale metabolic model of an organism or community that the file does not name: 3 reactions.
The model file names no subsystems; reactions are grouped by the subsystem or pathway that their identifiers have in BiGG, VMH, KEGG or MetaCyc, so a group may be only a fragment of its pathway.

1. GLYCEROL-DEHYDROGENASE-NADP+-RXN, EC 1.1.1.2, 1.1.1.21, 1.1.1.372
   glycerol + NADP+ -> D-glyceraldehyde + H+ + NADPH  (cytoplasm)

2. GLYCEROL-2-DEHYDROGENASE-NADP+-RXN, EC 1.1.1.156
   glycerol + NADP+ -> dihydroxyacetone + H+ + NADPH  (cytoplasm)

3. GLYCERONE-KINASE-RXN, EC 2.7.1.29
   ATP + dihydroxyacetone <-> ADP + dihydroxyacetone phosphate + H+  (cytoplasm)

Subsystem: Glycerolipid metabolism